Drug metabolism in Homo sapiens (part 4 of 4)
Subsystem of blankName (MetNetComp/sbml2escher), a genome-scale metabolic model of Homo sapiens. It holds 572 reactions and 55 genes.

427. release of 3-hydroxy-lovastatin acid form into bile (MAR12370)
   ATP [cytosol] + H2O [cytosol] + 3''-hydroxy-lovastatin acid form [cytosol] -> ADP [cytosol] + H+ [cytosol] + Pi [cytosol] + 3''-hydroxy-lovastatin acid form [extracellular]
   Evidence: PMID 1929403

428. oxidation of acetaminophen to 3-OH-acetaminophen in hepatocytes (MAR12387), EC 1.14.13.-
   H+ + NADPH + O2 + acetaminophen/paracetamol -> H2O + NADP+ + 3-hydroxy-acetaminophen  (endoplasmic reticulum)
   Genes: CYP2E1 or CYP2A6
   Evidence: PMID 27147854, 11095574

429. excretion of 4-beta-OH-gliclazide into bile (MAR12389)
   ATP [cytosol] + H2O [cytosol] + 4-beta-OH-gliclazide [cytosol] -> ADP [cytosol] + H+ [cytosol] + Pi [cytosol] + 4-beta-OH-gliclazide [extracellular]
   Evidence: PMID 1794262

430. excretion of 4-beta-OH-gliclazide into hepatic vein (MAR12391)
   4-beta-OH-gliclazide [cytosol] <-> 4-beta-OH-gliclazide [extracellular]
   Evidence: PMID 8825191

431. oxidation of gliclazide to 4-beta-OH-gliclazide in hepatocytes (MAR12390)
   H+ + NADPH + O2 + Gliclazide -> H2O + NADP+ + 4-beta-OH-gliclazide  (endoplasmic reticulum)
   Evidence: PMID 18204476, 1794262, 17517049, 8825191, 3984386

432. 4BHGLZitr (MAR12903)
   4-beta-OH-gliclazide [endoplasmic reticulum] <-> 4-beta-OH-gliclazide [cytosol]

433. efflux of 4-OH-midazolam-glucuronide into hepatic vein (MAR12402)
   4-OH-midazolam-glucuronide [cytosol] <-> 4-OH-midazolam-glucuronide [extracellular]
   Evidence: PMID 18256203, 7199324

434. glucuronidation of 4-OH-midazolam in enterocytes (MAR12403)
   UDP-glucuronate + 4-OH-midazolam -> H+ + UDP + 4-OH-midazolam-glucuronide  (endoplasmic reticulum)
   Genes: UGT2B4 or UGT2B7 or UGT1A4
   Evidence: PMID 8689807, 3196361, 8185679, 18256203, 17998299

435. 4HMDGLUCitr (MAR12906)
   4-OH-midazolam-glucuronide [endoplasmic reticulum] <-> 4-OH-midazolam-glucuronide [cytosol]

436. oxidation of midazolam to 4-OH-midazolam in hepatocytes (MAR12404), EC 1.14.13.-, 1.14.14.1
   H+ + NADPH + O2 + Midazolam -> H2O + NADP+ + 4-OH-midazolam  (endoplasmic reticulum)
   Genes: CYP3A5 or CYP3A4
   Evidence: PMID 8689807, 3196361, 8185679, 18256203, 17635335

437. 4OHMDZitr (MAR12907)
   4-OH-midazolam [endoplasmic reticulum] <-> 4-OH-midazolam [cytosol]

438. efflux of 4-OH-midazolam into hepatic vein (MAR12405)
   4-OH-midazolam [cytosol] <-> 4-OH-midazolam [extracellular]
   Evidence: PMID 18256203, 7199324

439. excretion of 6-alpha-OH-gliclazide into bile (MAR12416)
   ATP [cytosol] + H2O [cytosol] + 6-alpha-OH-gliclazide [cytosol] -> ADP [cytosol] + H+ [cytosol] + Pi [cytosol] + 6-alpha-OH-gliclazide [extracellular]
   Evidence: PMID 1794262

440. excretion of 6-alpha-OH-gliclazide into hepatic vein (MAR12418)
   6-alpha-OH-gliclazide [cytosol] <-> 6-alpha-OH-gliclazide [extracellular]
   Evidence: PMID 8825191

441. oxidation of gliclazide to 6-alpha-OH-gliclazide in hepatocytes (MAR12417)
   H+ + NADPH + O2 + Gliclazide -> H2O + NADP+ + 6-alpha-OH-gliclazide  (endoplasmic reticulum)
   Evidence: PMID 18204476, 1794262, 17517049, 8825191, 3984386

442. 6AHGLZitr (MAR12912)
   6-alpha-OH-gliclazide [endoplasmic reticulum] <-> 6-alpha-OH-gliclazide [cytosol]

443. excretion of 6-beta-OH-gliclazide into bile (MAR12419)
   ATP [cytosol] + H2O [cytosol] + 6-beta-OH-gliclazide [cytosol] -> ADP [cytosol] + H+ [cytosol] + Pi [cytosol] + 6-beta-OH-gliclazide [extracellular]
   Evidence: PMID 1794262

444. excretion of 6-beta-OH-gliclazide into hepatic vein (MAR12424)
   6-beta-OH-gliclazide [cytosol] <-> 6-beta-OH-gliclazide [extracellular]
   Evidence: PMID 8825191

445. excretion of 6-beta-OH-gliclazide-glucuronide into bile (MAR12420)
   ATP [cytosol] + H2O [cytosol] + 6-beta-OH-gliclazide-glucuronide [cytosol] -> ADP [cytosol] + H+ [cytosol] + Pi [cytosol] + 6-beta-OH-gliclazide-glucuronide [extracellular]
   Evidence: PMID 1794262

446. excretion of 6-beta-OH-gliclazide-glucuronide into hepatic vein (MAR12422)
   6-beta-OH-gliclazide-glucuronide [cytosol] <-> 6-beta-OH-gliclazide-glucuronide [extracellular]
   Evidence: PMID 8825191

447. glucuronidation of 6-beta-OH-gliclazide-glucuronide in hepatocytes (MAR12421)
   UDP-glucuronate + 6-beta-OH-gliclazide -> H+ + UDP + 6-beta-OH-gliclazide-glucuronide  (endoplasmic reticulum)
   Evidence: PMID 3984386

448. 6BHGLZGLCitr (MAR12913)
   6-beta-OH-gliclazide-glucuronide [endoplasmic reticulum] <-> 6-beta-OH-gliclazide-glucuronide [cytosol]

449. oxidation of gliclazide to 6-beta-OH-gliclazide in hepatocytes (MAR12423), EC 1.14.13.-, 1.14.14.1
   H+ + NADPH + O2 + Gliclazide -> H2O + NADP+ + 6-beta-OH-gliclazide  (endoplasmic reticulum)
   Genes: CYP2D6 or CYP2C9 or CYP2C8 or CYP2C19
   Evidence: PMID 18204476, 1794262, 17517049, 8825191, 3984386

450. 6BHGLZitr (MAR13013)
   6-beta-OH-gliclazide [endoplasmic reticulum] <-> 6-beta-OH-gliclazide [cytosol]

451. excretion of 7-alpha-OH-gliclazide into bile (MAR12448)
   ATP [cytosol] + H2O [cytosol] + 7-alpha-OH-gliclazide [cytosol] -> ADP [cytosol] + H+ [cytosol] + Pi [cytosol] + 7-alpha-OH-gliclazide [extracellular]
   Evidence: PMID 1794262

452. excretion of 7-alpha-OH-gliclazide into hepatic vein (MAR12450)
   7-alpha-OH-gliclazide [cytosol] <-> 7-alpha-OH-gliclazide [extracellular]
   Evidence: PMID 8825191

453. oxidation of gliclazide to 7-alpha-OH-gliclazide in hepatocytes (MAR12449)
   H+ + NADPH + O2 + Gliclazide -> H2O + NADP+ + 7-alpha-OH-gliclazide  (endoplasmic reticulum)
   Evidence: PMID 18204476, 1794262, 17517049, 8825191, 3984386

454. 7AHGLZitr (MAR12923)
   7-alpha-OH-gliclazide [endoplasmic reticulum] <-> 7-alpha-OH-gliclazide [cytosol]

455. excretion of 7-beta-OH-gliclazide into bile (MAR12451)
   ATP [cytosol] + H2O [cytosol] + 7-beta-OH-gliclazide [cytosol] -> ADP [cytosol] + H+ [cytosol] + Pi [cytosol] + 7-beta-OH-gliclazide [extracellular]
   Evidence: PMID 1794262

456. excretion of 7-beta-OH-gliclazide into hepatic vein (MAR12456)
   7-beta-OH-gliclazide [cytosol] <-> 7-beta-OH-gliclazide [extracellular]
   Evidence: PMID 8825191

457. excretion of 7-beta-OH-gliclazide-glucuronide into bile (MAR12452)
   ATP [cytosol] + H2O [cytosol] + 7-beta-OH-gliclazide-glucuronide [cytosol] -> ADP [cytosol] + H+ [cytosol] + Pi [cytosol] + 7-beta-OH-gliclazide-glucuronide [extracellular]
   Evidence: PMID 1794262

458. excretion of 7-beta-OH-gliclazide-glucuronide into hepatic vein (MAR12454)
   7-beta-OH-gliclazide-glucuronide [cytosol] <-> 7-beta-OH-gliclazide-glucuronide [extracellular]
   Evidence: PMID 8825191

459. glucuronidation of 7-beta-OH-gliclazide-glucuronide in hepatocytes (MAR12453)
   UDP-glucuronate + 7-beta-OH-gliclazide -> H+ + UDP + 7-beta-OH-gliclazide-glucuronide  (endoplasmic reticulum)
   Evidence: PMID 3984386

460. 7BHGLZGLCitr (MAR12924)
   7-beta-OH-gliclazide-glucuronide [endoplasmic reticulum] <-> 7-beta-OH-gliclazide-glucuronide [cytosol]

461. oxidation of gliclazide to 7-beta-OH-gliclazide in hepatocytes (MAR12455), EC 1.14.13.-, 1.14.14.1
   H+ + NADPH + O2 + Gliclazide -> H2O + NADP+ + 7-beta-OH-gliclazide  (endoplasmic reticulum)
   Genes: CYP2C9 or CYP2C8 or CYP2C19
   Evidence: PMID 18204476, 1794262, 17517049, 8825191, 3984386

462. 7BHGLZitr (MAR13014)
   7-beta-OH-gliclazide [endoplasmic reticulum] <-> 7-beta-OH-gliclazide [cytosol]

463. efflux of acetaminophen by P-gp from the enterocytes into lumen (MAR12461), EC 3.6.3.44
   ATP [cytosol] + H2O [cytosol] + acetaminophen/paracetamol [cytosol] -> ADP [cytosol] + H+ [cytosol] + Pi [cytosol] + acetaminophen/paracetamol [extracellular]
   Genes: ABCB1
   Evidence: PMID 16930294, 20955690

464. uptake of acetaminophen by enterocytes (MAR12469)
   acetaminophen/paracetamol [extracellular] <-> acetaminophen/paracetamol [cytosol]
   Evidence: PMID 8165189, 34689

465. ACMPitr (MAR12926)
   acetaminophen/paracetamol [cytosol] <-> acetaminophen/paracetamol [endoplasmic reticulum]

466. glucuronidation of acetaminophen in hepatocytes (MAR12462), EC 2.4.1.17
   UDP-glucuronate + acetaminophen/paracetamol -> H+ + UDP + Acetaminophen glucuronide  (endoplasmic reticulum)
   Genes: UGT1A6 or UGT1A9 or UGT1A1
   Evidence: PMID 11714888, 11215692

467. ACMPGLUitr (MAR12927)
   Acetaminophen glucuronide [endoplasmic reticulum] <-> Acetaminophen glucuronide [cytosol]

468. efflux of acetaminophen-glucuronide-conjugate from enterocytes into portal blood (MAR12466)
   ATP [cytosol] + H2O [cytosol] + Acetaminophen glucuronide [cytosol] -> ADP [cytosol] + H+ [cytosol] + Pi [cytosol] + Acetaminophen glucuronide [extracellular]
   Genes: ABCC3
   Note: https://link.springer.com/chapter/10.1007/978-1-4419-0840-7_2

469. uptake of acetaminophen-glucuronide-conjugate by the hepatocytes (MAR12467)
   ATP [cytosol] + H2O [cytosol] + Acetaminophen glucuronide [extracellular] -> ADP [cytosol] + H+ [cytosol] + Pi [cytosol] + Acetaminophen glucuronide [cytosol]
   Genes: ABCC3
   Note: https://link.springer.com/chapter/10.1007/978-1-4419-0840-7_2

470. NAPQIhr (MAR13001)
   H+ + NADPH + O2 + acetaminophen/paracetamol -> 2 H2O + NADP+ + NAPQI  (endoplasmic reticulum)

471. TMACMPhr (MAR12996)
   5 H+ + 6 NADPH + O2 + SAM + NAPQI + PAPS -> 5 H2O + 6 NADP+ + SAH + thiomethyl-conjugate-acetaminophen + PAP  (endoplasmic reticulum)

472. glucuronidation of thiomethyl-acetaminophen conjugate in hepatocytes (MAR12732)
   UDP-glucuronate + thiomethyl-conjugate-acetaminophen -> H+ + UDP + glucuronide-thiomethyl-acetaminophen conjugate  (endoplasmic reticulum)
   Evidence: PMID 1026559

473. formation of thiomethyl-sulphoxide-conjugate of acetaminophen in hepatocytes (MAR12856)
   H+ + NADPH + O2 + thiomethyl-conjugate-acetaminophen -> H2O + NADP+ + thiomethyl-sulphoxide-conjugate-acetaminophen  (endoplasmic reticulum)
   Evidence: PMID 11215692

474. glucuronidation of thiomethyl-sulphoxide-conjugate of acetaminophen in hepatocytes (MAR12873)
   UDP-glucuronate + thiomethyl-sulphoxide-conjugate-acetaminophen -> H+ + UDP + thiomethyl-sulphoxide-acetaminophen-glucuronide  (endoplasmic reticulum)
   Evidence: PMID 1026559

475. THSACMPitr (MAR12983)
   thiomethyl-sulphoxide-conjugate-acetaminophen [endoplasmic reticulum] <-> thiomethyl-sulphoxide-conjugate-acetaminophen [cytosol]

476. TMACMPitr (MAR12985)
   thiomethyl-conjugate-acetaminophen [endoplasmic reticulum] <-> thiomethyl-conjugate-acetaminophen [cytosol]

477. uptake of acetaminophen by the hepatocytes (MAR12470)
   ATP [cytosol] + H2O [cytosol] + acetaminophen/paracetamol [extracellular] -> ADP [cytosol] + H+ [cytosol] + Pi [cytosol] + acetaminophen/paracetamol [cytosol]
   Genes: ABCC3
   Note: https://link.springer.com/chapter/10.1007/978-1-4419-0840-7_2

478. uptake of acetaminophen-glutathione-conjugate into the enterocytes (MAR12463)
   acetaminophen-glutathione-conjugate [extracellular] <-> acetaminophen-glutathione-conjugate [cytosol]
   Evidence: PMID 533560

479. efflux of acetaminophen-glutathione-conjugate from enterocytes into portal blood (MAR12464)
   ATP [cytosol] + H2O [cytosol] + acetaminophen-glutathione-conjugate [cytosol] -> ADP [cytosol] + H+ [cytosol] + Pi [cytosol] + acetaminophen-glutathione-conjugate [extracellular]
   Genes: ABCC3
   Note: https://link.springer.com/chapter/10.1007/978-1-4419-0840-7_2

480. uptake of acetaminophen-glutathione-conjugate by the hepatocytes (MAR12465)
   ATP [cytosol] + H2O [cytosol] + acetaminophen-glutathione-conjugate [extracellular] -> ADP [cytosol] + H+ [cytosol] + Pi [cytosol] + acetaminophen-glutathione-conjugate [cytosol]
   Genes: ABCC3
   Note: https://link.springer.com/chapter/10.1007/978-1-4419-0840-7_2

481. ACMPGLUTitr (MAR13000)
   acetaminophen-glutathione-conjugate [cytosol] <-> acetaminophen-glutathione-conjugate [endoplasmic reticulum]

482. ACMPGLUTTRsc (MAR12993)
   acetaminophen-glutathione-conjugate -> glutamate + cysteine-conjugate-acetaminophen + glycine  (endoplasmic reticulum)

483. GLYitr (MAR13004)
   glycine [endoplasmic reticulum] <-> glycine [cytosol]

484. CYSACMPitr (MAR12998)
   cysteine-conjugate-acetaminophen [endoplasmic reticulum] <-> cysteine-conjugate-acetaminophen [cytosol]

485. acetylation of cysteine-conjugate-acetaminophen in hepatocytes (MAR12559)
   acetyl-CoA + cysteine-conjugate-acetaminophen -> CoA + H+ + acetaminophen-mercapturate-conjugate/N-acetyl-cysteine-acetaminophen  (cytosol)
   Evidence: PMID 11215692

486. efflux of acetaminophen-mercapturate-conjugate from enterocytes into portal blood (MAR12787)
   ATP [cytosol] + H2O [cytosol] + acetaminophen-mercapturate-conjugate/N-acetyl-cysteine-acetaminophen [cytosol] -> ADP [cytosol] + H+ [cytosol] + Pi [cytosol] + acetaminophen-mercapturate-conjugate/N-acetyl-cysteine-acetaminophen [extracellular]
   Genes: ABCC3
   Note: https://link.springer.com/chapter/10.1007/978-1-4419-0840-7_2

487. uptake of acetaminophen-mercapturate-conjugate by the hepatocytes (MAR12788)
   ATP [cytosol] + H2O [cytosol] + acetaminophen-mercapturate-conjugate/N-acetyl-cysteine-acetaminophen [extracellular] -> ADP [cytosol] + H+ [cytosol] + Pi [cytosol] + acetaminophen-mercapturate-conjugate/N-acetyl-cysteine-acetaminophen [cytosol]
   Genes: ABCC3
   Note: https://link.springer.com/chapter/10.1007/978-1-4419-0840-7_2

488. efflux of cysteine-conjugate-acetaminophen into hepatic vein (MAR12560)
   ATP [cytosol] + H2O [cytosol] + cysteine-conjugate-acetaminophen [cytosol] -> ADP [cytosol] + H+ [cytosol] + Pi [cytosol] + cysteine-conjugate-acetaminophen [extracellular]
   Evidence: PMID 1026559, 11215692

489. alternative pathway for formation of AM19 from AM1 in hepatocytes (MAR12474), EC 1.14.13.-, 1.14.14.1
   H+ + NADPH + O2 + AM1 (cyclosporine) -> H2O + NADP+ + AM19 (cyclosporine)  (endoplasmic reticulum)
   Genes: CYP3A5 or CYP3A4
   Evidence: PMID 8595701

490. AM19CSitr (MAR12928)
   AM19 (cyclosporine) [endoplasmic reticulum] <-> AM19 (cyclosporine) [cytosol]

491. efflux of AM19-cyclosporine into bile (MAR12476)
   ATP [cytosol] + H2O [cytosol] + AM19 (cyclosporine) [cytosol] -> ADP [cytosol] + H+ [cytosol] + Pi [cytosol] + AM19 (cyclosporine) [extracellular]
   Evidence: PMID 8361996, 8595701, 3276417, 1788988
   Note: https://link.springer.com/chapter/10.1007/978-1-4419-0840-7_2

492. efflux of AM19-cyclosporine into hepatic vein (MAR12524)
   AM19 (cyclosporine) [cytosol] <-> AM19 (cyclosporine) [extracellular]
   Evidence: PMID 8361996, 8595701, 3276417, 1788988
   Note: https://link.springer.com/chapter/10.1007/978-1-4419-0840-7_2

493. oxidation of AM9 to AM19 (cyclosporine) in hepatocytes (MAR12475)
   H+ + NADPH + O2 + AM9 (cyclosporine) -> H2O + NADP+ + AM19 (cyclosporine)  (endoplasmic reticulum)
   Evidence: PMID 8361996, 2568911, 10503812

494. demethylation of AM1A to AM1A4N in hepatocytes (MAR12477)
   H+ + SAH + AM1A (cyclosporine) -> SAM + AM1A4N (cyclosporine)  (cytosol)
   Evidence: PMID 8361996, 2568911, 10503812

495. efflux of AM1A4N-cyclosporine into bile (MAR12478)
   ATP [cytosol] + H2O [cytosol] + AM1A4N (cyclosporine) [cytosol] -> ADP [cytosol] + H+ [cytosol] + Pi [cytosol] + AM1A4N (cyclosporine) [extracellular]
   Evidence: PMID 1788988, 8361996, 8595701, 3276417
   Note: https://link.springer.com/chapter/10.1007/978-1-4419-0840-7_2

496. oxidation of AM1c to AM1Ac in hepatocytes (alternative mechanism) (MAR12479)
   O2 + AM1c (cyclosporine) -> H+ + H2O + AM1Ac (cyclosporine)  (endoplasmic reticulum)
   Evidence: PMID 8595701, 8361996

497. formation of AM1A-cyclosporine in hepatocytes (MAR12481)
   NADPH + O2 + AM1AL (cyclosporine) -> H2O + NADP+ + AM1A (cyclosporine)  (endoplasmic reticulum)
   Evidence: PMID 8361996, 2568911, 10503812

498. AM1ACSitr (MAR12930)
   AM1A (cyclosporine) [endoplasmic reticulum] <-> AM1A (cyclosporine) [cytosol]

499. efflux of AM1A-cyclosporine into bile (MAR12482)
   ATP [cytosol] + H2O [cytosol] + AM1A (cyclosporine) [cytosol] -> ADP [cytosol] + H+ [cytosol] + Pi [cytosol] + AM1A (cyclosporine) [extracellular]
   Evidence: PMID 8361996, 8595701, 3276417, 1788988
   Note: https://link.springer.com/chapter/10.1007/978-1-4419-0840-7_2

500. efflux of AM1A (cyclosporine) into portal blood (MAR12483)
   AM1A (cyclosporine) [cytosol] <-> AM1A (cyclosporine) [extracellular]
   Evidence: PMID 8849485, 1389941, 8361996, 8595701

501. formation of AM1AL-cyclosporine in hepatocytes (MAR12484)
   NADP+ + AM1 (cyclosporine) -> H+ + NADPH + AM1AL (cyclosporine)  (cytosol)
   Evidence: PMID 8361996, 2568911, 10503812

502. efflux of AM1AL-cyclosporine into bile (MAR12485)
   ATP [cytosol] + H2O [cytosol] + AM1AL (cyclosporine) [cytosol] -> ADP [cytosol] + H+ [cytosol] + Pi [cytosol] + AM1AL (cyclosporine) [extracellular]
   Evidence: PMID 1788988, 8361996, 8595701, 3276417
   Note: https://link.springer.com/chapter/10.1007/978-1-4419-0840-7_2

503. efflux of AM1AL (cyclosporine) into portal blood (MAR12486)
   AM1AL (cyclosporine) [cytosol] <-> AM1AL (cyclosporine) [extracellular]
   Evidence: PMID 8849485, 1389941, 8361996, 8595701

504. AM1ALCSitr (MAR12931)
   AM1AL (cyclosporine) [cytosol] <-> AM1AL (cyclosporine) [endoplasmic reticulum]

505. demethylation of AM1c9 to AM1c4N9 in hepatocytes (alternative mechanism) (MAR12487)
   H+ + SAH + AM1c9 (cyclosporine) -> SAM + AM1c4N9 (cyclosporine)  (cytosol)
   Evidence: PMID 8595701, 8361996

506. efflux of AM1c4N9-cyclosporine into bile (MAR12488)
   ATP [cytosol] + H2O [cytosol] + AM1c4N9 (cyclosporine) [cytosol] -> ADP [cytosol] + H+ [cytosol] + Pi [cytosol] + AM1c4N9 (cyclosporine) [extracellular]
   Evidence: PMID 1788988, 8361996, 8595701, 3276417
   Note: https://link.springer.com/chapter/10.1007/978-1-4419-0840-7_2

507. oxidation of AM1c to AM1c9 in hepatocytes (alternative mechanism) (MAR12489)
   H+ + NADPH + O2 + AM1c (cyclosporine) -> H2O + NADP+ + AM1c9 (cyclosporine)  (endoplasmic reticulum)
   Evidence: PMID 8595701, 8361996

508. AM1C9CSitr (MAR12932)
   AM1c9 (cyclosporine) [endoplasmic reticulum] <-> AM1c9 (cyclosporine) [cytosol]

509. efflux of AM1c9-cyclosporine into bile (MAR12490)
   ATP [cytosol] + H2O [cytosol] + AM1c9 (cyclosporine) [cytosol] -> ADP [cytosol] + H+ [cytosol] + Pi [cytosol] + AM1c9 (cyclosporine) [extracellular]
   Evidence: PMID 8361996, 8595701, 3276417, 1788988
   Note: https://link.springer.com/chapter/10.1007/978-1-4419-0840-7_2

510. efflux of AM1c9-cyclosporine into hepatic vein (MAR12491)
   AM1c9 (cyclosporine) [cytosol] <-> AM1c9 (cyclosporine) [extracellular]
   Evidence: PMID 8361996, 8595701, 3276417, 1788988
   Note: https://link.springer.com/chapter/10.1007/978-1-4419-0840-7_2

511. oxidation of cyclosporine to AM1c in hepatocytes (MAR12492)
   H+ + NADPH + O2 + cyclosporine -> H2O + NADP+ + AM1c (cyclosporine)  (endoplasmic reticulum)
   Evidence: PMID 8361996, 2568911, 10503812

512. glucuronidation of AM1c in hepatocytes (MAR12495)
   UDP-glucuronate + AM1c (cyclosporine) -> H+ + UDP + AM1c-glucuronide (cyclosporine)  (endoplasmic reticulum)
   Evidence: PMID 8361996

513. AM1CCSitr (MAR13015)
   AM1c (cyclosporine) [endoplasmic reticulum] <-> AM1c (cyclosporine) [cytosol]

514. efflux of AM1c-cyclosporine into bile (MAR12493)
   ATP [cytosol] + H2O [cytosol] + AM1c (cyclosporine) [cytosol] -> ADP [cytosol] + H+ [cytosol] + Pi [cytosol] + AM1c (cyclosporine) [extracellular]
   Evidence: PMID 8361996, 8595701, 3276417, 1788988
   Note: https://link.springer.com/chapter/10.1007/978-1-4419-0840-7_2

515. efflux of AM1c-cyclosporine into hepatic vein (MAR12494)
   AM1c (cyclosporine) [cytosol] <-> AM1c (cyclosporine) [extracellular]
   Evidence: PMID 8361996, 8595701, 3276417, 1788988
   Note: https://link.springer.com/chapter/10.1007/978-1-4419-0840-7_2

516. oxidation of cyclosporine to AM1 in hepatocytes (MAR12497), EC 1.14.13.-, 1.14.14.1
   H+ + NADPH + O2 + cyclosporine -> H2O + NADP+ + AM1 (cyclosporine)  (endoplasmic reticulum)
   Genes: CYP3A5 or CYP3A4
   Evidence: PMID 8361996, 2568911, 10503812

517. AM1CSAitr (MAR13024)
   AM1 (cyclosporine) [endoplasmic reticulum] <-> AM1 (cyclosporine) [cytosol]

518. efflux of AM1 (cyclosporine) into portal blood (MAR12498)
   AM1 (cyclosporine) [cytosol] <-> AM1 (cyclosporine) [extracellular]
   Evidence: PMID 8849485, 1389941, 8361996, 8595701

519. efflux of AM1-cyclosporine into bile (MAR12525)
   ATP [cytosol] + H2O [cytosol] + AM1 (cyclosporine) [cytosol] -> ADP [cytosol] + H+ [cytosol] + Pi [cytosol] + AM1 (cyclosporine) [extracellular]
   Evidence: PMID 8361996, 8595701, 3276417, 1788988
   Note: https://link.springer.com/chapter/10.1007/978-1-4419-0840-7_2

520. demethylation of AM9 to AM4N9 in hepatocytes (MAR12499)
   H+ + SAH + AM9 (cyclosporine) -> SAM + AM4N9 (cyclosporine)  (cytosol)
   Evidence: PMID 8361996, 2568911, 10503812

521. efflux of AM4N9-cyclosporine into hepatic vein (MAR12501)
   AM4N9 (cyclosporine) [cytosol] <-> AM4N9 (cyclosporine) [extracellular]
   Evidence: PMID 8361996, 8595701, 3276417, 1788988
   Note: https://link.springer.com/chapter/10.1007/978-1-4419-0840-7_2

522. efflux of AM4N9-cyclosporine into bile (MAR12502)
   ATP [cytosol] + H2O [cytosol] + AM4N9 (cyclosporine) [cytosol] -> ADP [cytosol] + H+ [cytosol] + Pi [cytosol] + AM4N9 (cyclosporine) [extracellular]
   Evidence: PMID 8361996, 8595701, 3276417, 1788988
   Note: https://link.springer.com/chapter/10.1007/978-1-4419-0840-7_2

523. AM4N9CSitr (MAR12934)
   AM4N9 (cyclosporine) [endoplasmic reticulum] <-> AM4N9 (cyclosporine) [cytosol]

524. oxidation of AM4N to AM4N9 in hepatocytes (MAR12500)
   H+ + NADPH + O2 + AM4N (cyclosporine) -> H2O + NADP+ + AM4N9 (cyclosporine)  (endoplasmic reticulum)
   Evidence: PMID 8361996, 2568911, 10503812

525. demethylation of cyclosporine to AM4N in hepatocytes (MAR12503)
   H+ + SAH + cyclosporine -> SAM + AM4N (cyclosporine)  (cytosol)
   Evidence: PMID 8361996, 2568911, 10503812

526. efflux of AM4N-cyclosporine into bile (MAR12504)
   ATP [cytosol] + H2O [cytosol] + AM4N (cyclosporine) [cytosol] -> ADP [cytosol] + H+ [cytosol] + Pi [cytosol] + AM4N (cyclosporine) [extracellular]
   Evidence: PMID 8361996, 8595701, 3276417, 1788988
   Note: https://link.springer.com/chapter/10.1007/978-1-4419-0840-7_2

527. efflux of AM4N (cyclosporine) into portal blood (MAR12505)
   AM4N (cyclosporine) [cytosol] <-> AM4N (cyclosporine) [extracellular]
   Evidence: PMID 8849485, 1389941, 8361996, 8595701

528. AM4NCSitr (MAR12935)
   AM4N (cyclosporine) [cytosol] <-> AM4N (cyclosporine) [endoplasmic reticulum]

529. oxidation of cyclosporine to AM9 in hepatocytes (MAR12506), EC 1.14.13.-, 1.14.14.1
   H+ + NADPH + O2 + cyclosporine -> H2O + NADP+ + AM9 (cyclosporine)  (endoplasmic reticulum)
   Genes: CYP3A5 or CYP3A4
   Evidence: PMID 8361996, 2568911, 10503812

530. AM9CSAitr (MAR13025)
   AM9 (cyclosporine) [endoplasmic reticulum] <-> AM9 (cyclosporine) [cytosol]

531. efflux of AM9-cyclosporine into bile (MAR12507)
   ATP [cytosol] + H2O [cytosol] + AM9 (cyclosporine) [cytosol] -> ADP [cytosol] + H+ [cytosol] + Pi [cytosol] + AM9 (cyclosporine) [extracellular]
   Evidence: PMID 8361996, 8595701, 3276417, 1788988
   Note: https://link.springer.com/chapter/10.1007/978-1-4419-0840-7_2

532. efflux of AM9 (cyclosporine) into portal blood (MAR12508)
   AM9 (cyclosporine) [cytosol] <-> AM9 (cyclosporine) [extracellular]
   Evidence: PMID 8849485, 1389941, 8361996, 8595701

533. excretion of carboxy-gliclazide into bile (MAR12530)
   ATP [cytosol] + H2O [cytosol] + carboxy-gliclazide [cytosol] -> ADP [cytosol] + H+ [cytosol] + Pi [cytosol] + carboxy-gliclazide [extracellular]
   Evidence: PMID 1794262

534. excretion of carboxy-gliclazide into hepatic vein (MAR12532)
   carboxy-gliclazide [cytosol] <-> carboxy-gliclazide [extracellular]
   Evidence: PMID 8825191

535. oxidation of methyl-hydroxy-gliclazide to carboxy-gliclazide in hepatocytes (MAR12531)
   O2 + Methyl-hydroxy-gliclazide -> H+ + H2O + carboxy-gliclazide  (endoplasmic reticulum)
   Evidence: PMID 18204476, 1794262, 17517049, 8825191, 3984386

536. CRGLZitr (MAR12938)
   carboxy-gliclazide [endoplasmic reticulum] <-> carboxy-gliclazide [cytosol]

537. uptake of cyclosporine by the enterocytes (MAR12555)
   cyclosporine [extracellular] <-> cyclosporine [cytosol]
   Evidence: PMID 1540489

538. efflux of cyclosporine by P-gp from the enterocytes into lumen (MAR12556), EC 3.6.3.44
   ATP [cytosol] + H2O [cytosol] + cyclosporine [cytosol] -> ADP [cytosol] + H+ [cytosol] + Pi [cytosol] + cyclosporine [extracellular]
   Genes: ABCB1
   Evidence: PMID 20103563

539. CSAitr (MAR12943)
   cyclosporine [cytosol] <-> cyclosporine [endoplasmic reticulum]

540. excretion of dehydro-gliclazide into bile (MAR12566)
   ATP [cytosol] + H2O [cytosol] + dehydro-gliclazide [cytosol] -> ADP [cytosol] + H+ [cytosol] + Pi [cytosol] + dehydro-gliclazide [extracellular]
   Evidence: PMID 1794262

541. excretion of dehydro-gliclazide into hepatic vein (MAR12568)
   dehydro-gliclazide [cytosol] <-> dehydro-gliclazide [extracellular]
   Evidence: PMID 8825191

542. dehydrogenation of gliclazide to dehydro-gliclazide in hepatocytes (MAR12567)
   NADP+ + Gliclazide -> H+ + NADPH + dehydro-gliclazide  (cytosol)
   Evidence: PMID 8825191

543. formation of epoxy derivative of tacrolimus in hepatocytes (MAR12572)
   3 H+ + O2 + 3 SAH + Tacrolimus -> 3 SAM + 31-O-Desmethyl,19-Hydroxy,37, 39-Epoxy-tacrolimus  (endoplasmic reticulum)
   Evidence: PMID 12190331, 7536652, 17965516, 16501005

544. excretion of gliclazide into bile (MAR12730)
   ATP [cytosol] + H2O [cytosol] + Gliclazide [cytosol] -> ADP [cytosol] + H+ [cytosol] + Pi [cytosol] + Gliclazide [extracellular]
   Evidence: PMID 1794262

545. uptake of gliclazide into enterocytes (MAR12731)
   Gliclazide [extracellular] <-> Gliclazide [cytosol]
   Evidence: PMID 18844675, 1794262

546. GLZitr (MAR12953)
   Gliclazide [cytosol] <-> Gliclazide [endoplasmic reticulum]

547. oxidation of gliclazide to methyl-hydroxy-gliclazide in hepatocytes (MAR12790), EC 1.14.13.-, 1.14.14.1
   H+ + NADPH + O2 + Gliclazide -> H2O + NADP+ + Methyl-hydroxy-gliclazide  (endoplasmic reticulum)
   Genes: CYP2C18 or CYP2C9 or CYP2C19
   Evidence: PMID 18204476, 1794262, 17517049, 8825191, 3984386

548. MHGLZitr (MAR13017)
   Methyl-hydroxy-gliclazide [endoplasmic reticulum] <-> Methyl-hydroxy-gliclazide [cytosol]

549. excretion of Methyl-hydroxy-gliclazide into bile (MAR12789)
   ATP [cytosol] + H2O [cytosol] + Methyl-hydroxy-gliclazide [cytosol] -> ADP [cytosol] + H+ [cytosol] + Pi [cytosol] + Methyl-hydroxy-gliclazide [extracellular]
   Evidence: PMID 1794262

550. excretion of Methyl-hydroxy-gliclazide into hepatic vein (MAR12791)
   Methyl-hydroxy-gliclazide [cytosol] <-> Methyl-hydroxy-gliclazide [extracellular]
   Evidence: PMID 8825191

551. reconversion of open acid form to lactone form of lovastatin (MAR12774)
   ATP + lovastatin-hydroxyacid form -> AMP + PPi + lovastatin lactone form  (cytosol)
   Evidence: PMID 11560866, 7905377, 11950779

552. conversion of pro-durg lovastatin to active hydroxyacid form in hepatocytes (MAR12775), EC 3.1.1.2
   H2O + lovastatin lactone form -> H+ + lovastatin-hydroxyacid form  (cytosol)
   Genes: PON3
   Evidence: PMID 9929499, 15772423, 1929403

553. efflux of lovastatin acid by P-gp from the enterocytes into lumen (MAR12776), EC 3.6.3.44
   ATP [cytosol] + H2O [cytosol] + lovastatin-hydroxyacid form [cytosol] -> ADP [cytosol] + H+ [cytosol] + Pi [cytosol] + lovastatin-hydroxyacid form [extracellular]
   Genes: ABCB1
   Evidence: PMID 20103563

554. LVSTACIDitr (MAR12967)
   lovastatin-hydroxyacid form [cytosol] <-> lovastatin-hydroxyacid form [endoplasmic reticulum]

555. hydroxylation of lovastatin-hydroxyacid form to 6-beta-hydroxy-lovastatin-acid form (MAR12777), EC 1.14.13.-, 1.14.14.1
   H+ + NADPH + O2 + lovastatin-hydroxyacid form -> H2O + NADP+ + 6'-beta-hydroxy-lovastatin-acid form  (endoplasmic reticulum)
   Genes: CYP3A5 or CYP2C8 or CYP3A4
   Evidence: PMID 15998357

556. hydroxylation of lovastatin-hydroxyacid form to 6-beta-hydroxy-lovastatin-acid form (MAR12778), EC 1.14.13.-, 1.14.14.1
   H+ + NADPH + O2 + lovastatin-hydroxyacid form -> 2 H2O + NADP+ + 6'-exomethylene-lovastatin-acid form  (endoplasmic reticulum)
   Genes: CYP3A5 or CYP2C8 or CYP3A4
   Evidence: PMID 15998357

557. efflux of lovastatin lactone by P-gp from the enterocytes into lumen (MAR12782), EC 3.6.3.44
   ATP [cytosol] + H2O [cytosol] + lovastatin lactone form [cytosol] -> ADP [cytosol] + H+ [cytosol] + Pi [cytosol] + lovastatin lactone form [extracellular]
   Genes: ABCB1
   Evidence: PMID 20103563

558. uptake of lovastatin by enterocytes (MAR12783)
   lovastatin lactone form [extracellular] <-> lovastatin lactone form [cytosol]
   Evidence: PMID 16714062

559. LVSTitr (MAR12965)
   lovastatin lactone form [cytosol] <-> lovastatin lactone form [endoplasmic reticulum]

560. oxidation of lovastatin to 3-hydroxy-lovastatin in hepatocytes (MAR12779), EC 1.14.13.-, 1.14.14.1
   H+ + NADPH + O2 + lovastatin lactone form -> H2O + NADP+ + 3''-hydroxy-lovastatin lactone form  (endoplasmic reticulum)
   Genes: CYP3A5 or CYP2C8 or CYP3A4
   Evidence: PMID 1929403, 15998357, 11029845

561. 3HLVSTitr (MAR12893)
   3''-hydroxy-lovastatin lactone form [endoplasmic reticulum] <-> 3''-hydroxy-lovastatin lactone form [cytosol]

562. oxidation of lovastatin to 6-beta-hydroxy-lovastatin in hepatocytes (MAR12780), EC 1.14.13.-, 1.14.14.1
   H+ + NADPH + O2 + lovastatin lactone form -> H2O + NADP+ + 6'-beta-hydroxy-lovastatin lactone form  (endoplasmic reticulum)
   Genes: CYP3A5 or CYP2C8 or CYP3A4
   Evidence: PMID 1929403, 15998357, 11029845

563. oxidation of lovastatin to 6-exomethylene-lovastatin in hepatocytes (MAR12781), EC 1.14.13.-, 1.14.14.1
   H+ + NADPH + O2 + lovastatin lactone form -> 2 H2O + NADP+ + 6'-exomethylene-lovastatin lactone form  (endoplasmic reticulum)
   Genes: CYP3A5 or CYP2C8 or CYP3A4
   Evidence: PMID 1929403, 15998357, 11029845

564. efflux of midazolam-glucuronide into hepatic vein (MAR12784)
   Midazolam-glucuronide [cytosol] <-> Midazolam-glucuronide [extracellular]
   Evidence: PMID 18256203, 7199324

565. uptake of midazolam by enterocytes (MAR12785)
   Midazolam [extracellular] <-> Midazolam [cytosol]
   Evidence: PMID 17498391

566. efflux of midazolam by P-gp from the enterocytes into lumen (MAR12786), EC 3.6.3.44
   ATP [cytosol] + H2O [cytosol] + Midazolam [cytosol] -> ADP [cytosol] + H+ [cytosol] + Pi [cytosol] + Midazolam [extracellular]
   Genes: ABCB1
   Evidence: PMID 12751631

567. MDZitr (MAR12968)
   Midazolam [cytosol] <-> Midazolam [endoplasmic reticulum]

568. MDZGLChr (MAR12995)
   UDP-glucuronate + Midazolam -> UDP + Midazolam-glucuronide  (endoplasmic reticulum)

569. MDZGLCitr (MAR12969)
   Midazolam-glucuronide [endoplasmic reticulum] <-> Midazolam-glucuronide [cytosol]

570. uptake of tacrolimus by enterocytes (MAR12851)
   Tacrolimus [extracellular] <-> Tacrolimus [cytosol]
   Evidence: PMID 12676880

571. efflux of tacrolimus into intestinal lumen by P-gp (MAR12852)
   ATP [cytosol] + H2O [cytosol] + Tacrolimus [cytosol] -> ADP [cytosol] + H+ [cytosol] + Pi [cytosol] + Tacrolimus [extracellular]
   Genes: ABCB1
   Note: https://link.springer.com/chapter/10.1007/978-1-4419-0840-7_2

572. TACRitr (MAR12982)
   Tacrolimus [cytosol] <-> Tacrolimus [endoplasmic reticulum]